allOutput (diCenzo-GC/S_meliloti_pSymA_swapping): Galactose metabolism
Organism: an organism or community that the file does not name
15 reactions and 22 genes.
The model file names no subsystems; reactions are grouped by the subsystem or pathway that their identifiers have in BiGG, VMH, KEGG or MetaCyc, so a group may be only a fragment of its pathway.

1. Galactitol-1-phosphate:NAD oxidoreductase, EC 1.1.1.-, 1.1.1.251
   NAD + Galactitol 1-phosphate <=> H+ + NADH + D-Tagatose 6-phosphate  (cytosol)
   Genes: smb20853

2. ATP:D-tagatose-6-phosphate 1-phosphotransferase, EC 2.7.1.11, 2.7.1.144, 2.7.1.56
   ATP + D-Tagatose 6-phosphate => ADP + D-Tagatose 1,6-biphosphate  (cytosol)
   Genes: smb21374

3. D-Tagatose 1,6-bisphosphate triosephosphate lyase, EC 4.1.2.40
   D-Tagatose 1,6-biphosphate <=> Glycerone-phosphate + Glyceraldehyde3-phosphate  (cytosol)
   Genes: smb21373

4. 2-Dehydro-3-deoxy-D-galactonate-6-phosphate, EC 4.1.2.21, 4.1.2.55
   2-Dehydro-3-deoxy-D-galactonate 6-phosphate <=> Glyceraldehyde3-phosphate + Pyruvate  (cytosol)
   Genes: smc00882

5. UDPglucose 4-epimerase, EC 5.1.3.2
   UDP-glucose <=> UDP-galactose  (cytosol)
   Genes: smb20942 or smc02252 or sma0715 or smc01324 or smc04145 or smc00430 or smb20459 or smb21060 or smb21228 or smc03963

6. rxn03838, EC 3.2.1.22
   H2O + Manninotriose => Galactose + Melibiose  (cytosol)
   Genes: smb21648 or smb21643

7. D-Galactose:NADP+ 1-oxidoreductase, EC 1.1.1.120, 1.1.1.359, 1.1.1.360
   NADP + Galactose <=> H+ + NADPH + D-Galactono-1,4-lactone  (cytosol)
   Genes: smc00588 or smc00880

8. D-Galactono-1,4-lactone lactonate, EC 3.1.1.25
   H2O + D-Galactono-1,4-lactone <=> H+ + D-Galactonate  (cytosol)
   Genes: smc00883

9. D-Galactonate hydro-lyase, EC 4.2.1.6
   D-Galactonate => H2O + 2-Dehydro-3-deoxy-D-galactonate  (cytosol)
   Genes: smc00884

10. ATP:2-dehydro-3-deoxy-galactonokinase, EC 2.7.1.178, 2.7.1.58
   ATP + 2-Dehydro-3-deoxy-D-galactonate <=> ADP + 2-Dehydro-3-deoxy-D-galactonate 6-phosphate  (cytosol)
   Genes: smc00881

11. Melibiose galactohydrolase, EC 3.2.1.22
   H2O + Melibiose <=> D-Glucose + Galactose  (cytosol)
   Genes: smb21648

12. Raffinose galactohydrolase, EC 3.2.1.22
   H2O + Melitose <=> Galactose + Sucrose  (cytosol)
   Genes: smb21648

13. Stachyose galactohydrolase, EC 3.2.1.22
   H2O + Stachyose <=> Galactose + Melitose  (cytosol)
   Genes: smb21648

14. Glucosamine-6-phosphate isomerse, EC 5.3.1.-
   H2O + D-Galactosamine 6-phosphate => NH3 + D-Tagatose 6-phosphate  (cytosol)
   Genes: smb21218

15. ATP:D-tagatose 6-phosphotransferase, EC 2.7.1.101
   ATP + D-Tagatose => ADP + D-Tagatose 6-phosphate  (cytosol)
   Genes: smb21374

Genes: smc00882, smb20853, smc00884, smc00881, smb20942, smc02252, sma0715, smc01324, smc04145, smc00430, smb20459, smb21060, smb21228, smc03963, smb21648, smb21643, smc00588, smc00880, smb21218, smb21374, smb21373, smc00883